Valine, leucine, and isoleucine metabolism in Lactobacillus casei W56
Subsystem of AGORA2 Lactobacillus casei W56, a genome-scale metabolic model of Lactobacillus casei W56, version 2.01. It holds 17 reactions and 11 genes.
Reactions are grouped by the subsystem they have in other AGORA2 strains.

1. (S)-2-methylbutanoyl-CoA:enzyme N6-(dihydrolipoyl)lysine S-(2-methylbutanoyl)transferase, EC 2.3.1.168
   2-methylbutanoyl-CoA(4-) + dihydrolipoamide <-> S-(2-Methylbutanoyl)-dihydrolipoamide + CoA  (cytoplasm)
   Genes: BN194_RS08150

2. 3-methylbutanoyl-CoA:enzyme N6-(dihydrolipoyl)lysine, EC 2.3.1.168
   dihydrolipoamide + Isovaleryl-CoA <-> S-(2-Methylbutanoyl)-dihydrolipoamide + CoA  (cytoplasm)
   Genes: BN194_RS08150

3. LPAMMBT2, EC 1.2.4.4
   2-Methyl-1-hydroxybutyl-TPP + lipoamide <-> S-(2-Methylbutanoyl)-dihydrolipoamide + Thiamine diphosphate  (cytoplasm)
   Genes: BN194_RS08155 and BN194_RS08160

4. Branched-chain alpha-keto acid dehydrogenase, E1 component, beta subunit (EC 1.2.4.4)
   3-methyl-2-oxobutanoate + H+ + Thiamine diphosphate -> 2-Methyl-1-hydroxypropyl-TPP + CO2  (cytoplasm)
   Genes: BN194_RS08160 and BN194_RS08155

5. LPAMMPT, EC 1.2.4.4
   2-Methyl-1-hydroxypropyl-TPP + lipoamide <-> S-(2-Methylpropanoyl)-dihydrolipoamide + Thiamine diphosphate  (cytoplasm)
   Genes: BN194_RS08160 and BN194_RS08155

6. 2-methylpropanoyl-coa[c]:enzyme N6-(dihydrolipoyl)lysine, EC 2.3.1.168
   dihydrolipoamide + isobutyryl-CoA(4-) <-> S-(2-Methylpropanoyl)-dihydrolipoamide + CoA  (cytoplasm)
   Genes: BN194_RS08150

7. 3 methyl 2 oxopentanoate decarboxylase, EC 1.2.4.4
   3-methyl-2-oxopentanoate + H+ + Thiamine diphosphate -> 2-Methyl-1-hydroxybutyl-TPP + CO2  (cytoplasm)
   Genes: BN194_RS08160 and BN194_RS08155

8. 4-methyl-2-oxopentanoate decarboxylase, EC 1.2.4.4
   4-methyl-2-oxopentanoate + H+ + Thiamine diphosphate -> 3-Methyl-1-hydroxybutyl-TPP + CO2  (cytoplasm)
   Genes: BN194_RS08155 and BN194_RS08160

9. LPAMMBT, EC 1.2.4.4
   3-Methyl-1-hydroxybutyl-TPP + lipoamide <-> S-(3-Methylbutanoyl)-dihydrolipoamide + Thiamine diphosphate  (cytoplasm)
   Genes: BN194_RS08160 and BN194_RS08155

10. pyruvatethiamin diphosphate acetaldehydetransferase, EC 2.2.1.6
   H+ + Pyruvate + Thiamine diphosphate -> CO2 + Hydroxy ethyl Thiamin diphosphate  (cytoplasm)
   Genes: BN194_RS10110 or (BN194_RS07515 and BN194_RS07510) or WP_014566575.1

11. Lipoamide synthase, EC 1.2.4.1
   S-Acetyldihydrolipoamide + Thiamine diphosphate -> Hydroxy ethyl Thiamin diphosphate + lipoamide  (cytoplasm)
   Genes: BN194_RS07515 and BN194_RS07510

12. acetolactate synthase, EC 2.2.1.6
   H+ + 2 Pyruvate -> (S)-2-Acetolactate + CO2  (cytoplasm)
   Genes: WP_014566575.1

13. 3 hydroxyisobutyrate dehydrogenase, EC 1.1.1.31
   3-hydroxy-2-methylpropanoate + NAD+ -> 2-methyl-3-oxopropanoate + H+ + NADH  (cytoplasm)
   Genes: WP_012492202.1 or BN194_RS15065 or WP_012492202.1 or BN194_RS15065

14. Isoleucine Transaminase, EC 2.6.1.42
   2-Oxoglutarate + L-isoleucine <-> 3-methyl-2-oxopentanoate + L-glutamate  (cytoplasm)
   Genes: 1215914.3.2255_18.peg

15. Leucine Transaminase, EC 2.6.1.42, 2.6.1.6, 2.6.1.67
   2-Oxoglutarate + L-leucine <-> 4-methyl-2-oxopentanoate + L-glutamate  (cytoplasm)
   Genes: 1215914.3.2255_18.peg

16. Valine Transaminase, EC 2.6.1.42, 2.6.1.6
   2-Oxoglutarate + L-valine <-> 3-methyl-2-oxobutanoate + L-glutamate  (cytoplasm)
   Genes: 1215914.3.2255_18.peg

17. 2-Methylacetyl-CoA thiolase, EC 2.3.1.16
   2-methylacetoacetyl-CoA(4-) + CoA -> Acetyl-CoA + Propanoyl-CoA  (cytoplasm)
   Genes: BN194_RS09835